iYL1228 strain model KP9724: Purine and Pyrimidine Biosynthesis
Organism: Klebsiella pneumoniae strain KP9724
24 reactions and 22 genes.

1. Phosphoribosylaminoimidazole carboxylase (mutase rxn), EC 5.4.99.18
   5-amino-1-(5-phospho-D-ribosyl)imidazole-4-carboxylate <-> 5-phosphoribosyl-5-carboxyaminoimidazole  (cytosol)
   Genes: purE [KPN_00478]

2. Aspartate carbamoyltransferase, EC 2.1.3.2
   L-Aspartate + Carbamoyl phosphate -> N-Carbamoyl-L-aspartate + H+ + Phosphate  (cytosol)
   Genes: pyrB [KPN_04657] and pyrI [KPN_04656]

3. Dihydroorotase, EC 3.5.2.3
   (S)-Dihydroorotate + H2O <-> N-Carbamoyl-L-aspartate + H+  (cytosol)
   Genes: pyrC [KPN_01074]

4. CTP synthase (glutamine), EC 6.3.4.2
   ATP C10H12N5O13P3 + L-Glutamine + H2O + UTP C9H11N2O15P3 -> ADP C10H12N5O10P2 + CTP C9H12N3O14P3 + L-Glutamate + 2 H+ + Phosphate  (cytosol)
   Genes: pyrG [KPN_03124]

5. Dihydoorotic acid dehydrogenase (quinone8)
   (S)-Dihydroorotate + Ubiquinone-8 -> Orotate C5H3N2O4 + Ubiquinol-8  (cytosol)
   Genes: pyrD [KPN_00974]

6. Orotate phosphoribosyltransferase, EC 2.4.2.10
   Orotidine 5'-phosphate + Diphosphate <-> Orotate C5H3N2O4 + 5-Phospho-alpha-D-ribose 1-diphosphate  (cytosol)
   Genes: pyrE [KPN_03983]

7. Glutamine phosphoribosyldiphosphate amidotransferase, EC 2.4.2.14
   L-Glutamine + H2O + 5-Phospho-alpha-D-ribose 1-diphosphate -> L-Glutamate + Diphosphate + 5-Phospho-beta-D-ribosylamine  (cytosol)
   Genes: purF [KPN_02702]

8. Phosphoribosylglycinamide synthase, EC 6.3.4.13
   ATP C10H12N5O13P3 + Glycine + 5-Phospho-beta-D-ribosylamine <-> ADP C10H12N5O10P2 + N1-(5-Phospho-D-ribosyl)glycinamide + H+ + Phosphate  (cytosol)
   Genes: purD [KPN_04387]

9. Phosphoribosylglycinamide formyltransferase, EC 2.1.2.2
   10-Formyltetrahydrofolate + N1-(5-Phospho-D-ribosyl)glycinamide <-> N2-Formyl-N1-(5-phospho-D-ribosyl)glycinamide + H+ + 5,6,7,8-Tetrahydrofolate  (cytosol)
   Genes: purN [KPN_02825]

10. Phosphoribosylformylglycinamidine synthase, EC 6.3.5.3
   ATP C10H12N5O13P3 + N2-Formyl-N1-(5-phospho-D-ribosyl)glycinamide + L-Glutamine + H2O -> ADP C10H12N5O10P2 + 2-(Formamido)-N1-(5-phospho-D-ribosyl)acetamidine + L-Glutamate + H+ + Phosphate  (cytosol)
   Genes: purL [KPN_02882]

11. Phosphoribosylaminoimidazole synthase, EC 6.3.3.1
   ATP C10H12N5O13P3 + 2-(Formamido)-N1-(5-phospho-D-ribosyl)acetamidine -> ADP C10H12N5O10P2 + 5-amino-1-(5-phospho-D-ribosyl)imidazole + 2 H+ + Phosphate  (cytosol)
   Genes: purM [KPN_02824]

12. Phosphoribosylaminoimidazole carboxylase, EC 6.3.4.18
   5-amino-1-(5-phospho-D-ribosyl)imidazole + ATP C10H12N5O13P3 + Bicarbonate -> 5-phosphoribosyl-5-carboxyaminoimidazole + ADP C10H12N5O10P2 + H+ + Phosphate  (cytosol)
   Genes: purK [KPN_00477]

13. Phosphoribosylaminoimidazolecarboxamide formyltransferase, EC 2.1.2.3
   10-Formyltetrahydrofolate + 5-Amino-1-(5-Phospho-D-ribosyl)imidazole-4-carboxamide <-> 5-Formamido-1-(5-phospho-D-ribosyl)imidazole-4-carboxamide + 5,6,7,8-Tetrahydrofolate  (cytosol)
   Genes: purH [KPN_04388]

14. IMP cyclohydrolase, EC 2.1.2.3, 3.5.4.10
   H2O + IMP C10H11N4O8P <-> 5-Formamido-1-(5-phospho-D-ribosyl)imidazole-4-carboxamide  (cytosol)
   Genes: purH [KPN_04388]

15. GAR transformylase-T, EC 2.1.2, 2.1.2.-
   ATP C10H12N5O13P3 + Formate + N1-(5-Phospho-D-ribosyl)glycinamide -> ADP C10H12N5O10P2 + N2-Formyl-N1-(5-phospho-D-ribosyl)glycinamide + H+ + Phosphate  (cytosol)
   Genes: purT [KPN_02364]

16. Dihydroorotic acid (menaquinone-8)
   (S)-Dihydroorotate + Menaquinone 8 -> Menaquinol 8 + Orotate C5H3N2O4  (cytosol)
   Genes: pyrD [KPN_00974]

17. Orotidine-5'-phosphate decarboxylase, EC 4.1.1.23
   H+ + Orotidine 5'-phosphate -> CO2 + UMP C9H11N2O9P  (cytosol)
   Genes: pyrF [KPN_01277]

18. Phosphoribosylaminoimidazolesuccinocarboxamide synthase, EC 6.3.2.6
   5-amino-1-(5-phospho-D-ribosyl)imidazole-4-carboxylate + L-Aspartate + ATP C10H12N5O13P3 <-> (S)-2-[5-Amino-1-(5-phospho-D-ribosyl)imidazole-4-carboxamido]succinate + ADP C10H12N5O10P2 + H+ + Phosphate  (cytosol)
   Genes: purC [KPN_02810]

19. Adenylosuccinate lyase, EC 4.3.2.2
   (S)-2-[5-Amino-1-(5-phospho-D-ribosyl)imidazole-4-carboxamido]succinate <-> 5-Amino-1-(5-Phospho-D-ribosyl)imidazole-4-carboxamide + Fumarate  (cytosol)
   Genes: purB [KPN_01139]

20. Adenylsuccinate lyase, EC 4.3.2.2
   N6-(1,2-Dicarboxyethyl)-AMP <-> AMP C10H12N5O7P + Fumarate  (cytosol)
   Genes: purB [KPN_01139]

21. Adenylosuccinate synthase, EC 6.3.4.4
   L-Aspartate + GTP C10H12N5O14P3 + IMP C10H11N4O8P -> N6-(1,2-Dicarboxyethyl)-AMP + GDP C10H12N5O11P2 + 2 H+ + Phosphate  (cytosol)
   Genes: purA [KPN_04576]

22. GMP reductase, EC 1.7.1.7
   GMP C10H12N5O8P + 2 H+ + NADPH -> IMP C10H11N4O8P + NADP+ + Ammonium  (cytosol)
   Genes: guaC [KPN_00107]

23. IMP dehydrogenase, EC 1.1.1.205
   H2O + IMP C10H11N4O8P + NAD+ -> H+ + NADH + Xanthosine 5'-phosphate  (cytosol)
   Genes: guaB [KPN_02834]

24. GMP synthase, EC 6.3.5.2
   ATP C10H12N5O13P3 + L-Glutamine + H2O + Xanthosine 5'-phosphate -> AMP C10H12N5O7P + L-Glutamate + GMP C10H12N5O8P + 2 H+ + Diphosphate  (cytosol)
   Genes: guaA [KPN_02833]